Path2Models BMID000000142139: Zeatin biosynthesis
Organism: Cronobacter sakazakii SP291
1 reaction and 1 gene.
The model assigns no subsystems; reactions are grouped by the KEGG pathway of their KEGG reaction, so a group may be only a fragment of its pathway. Arrows are two-way because the pipeline did not curate directions.

1. delta2-isopentenyl-diphosphate:tRNA isopentenyltransferase (MNXR59223_i), EC 2.5.1.75, 2.5.1.8
   Dimethylallyl diphosphate + polynucleotide ⇌ diphosphate(3-) + tRNA containing 6-isopentenyladenosine  (intracellular)
   Genes: CSSP291_00800
   KEGG R01122